Organism: Saccharomyces cerevisiae
Category: Metabolite Pathway / Metabolic

Description:
The biosynthesis of cardiolipin (CL) begins in the endoplasmic reticulum. Glycerone phosphate interacts with an NADPH resulting in the release of NADP and glycerol 3-phosphate. Glycerol 3-phosphate reacts with glycerol-3-phosphate O-acyltransferase resulting in the release of 1-acyl-sn-glycerol 3-phosphate (lysophosphatidic acid or LysoPA). The resulting compound reacts with an acyl-CoA via lysophosphatidate acyltransferase, resulting in the release of a phosphatidic acid (PA or 1,2-diacyl-sn-glycerol 3-phosphate). Phosphatidic acid is transported to the mitochondrial outer membrane. Once in, it gets transported into the mitochondrial inner membrane. The phosphatidic acid reacts with cytidine triphosphate through a phosphatidate cytidyltransferase resulting in the release of a CDP-diacylglycerol (CDP-DG). The resulting compound reacts with a glycerol 3-phosphate through a CDP-diacylglycerol-glycerol-3-phosphate 3-phosphatidyltransferase resulting in the release of cytidine monophosphate and phosphatidylglycerophosphate (PGP). PGP reacts with phosphatidylglycerophosphatase GEP4 resulting in the release of phosphatidylglycerol (PG). PG reacts with a CDP-DG through a cardiolipin synthase resulting in the release of CL and cytidine monophosphate. Cardiolipin remodelling begins with the removal of an acyl chain to form 1-monolysocardiolipin (1-MLCL) via the lipase Cld1p. This is followed by the enzyme Taz1p transferring an acyl chain from a phospholipid (e.g. phosphatidylcholine) to reform cardiolipin.

Proteins:
Glycerol-3-phosphate O-acyltransferase 2 (GPT2, P36148); Glycerol-3-phosphate O-acyltransferase 1 (SCT1, P32784); acyl-CoA:lyso-phospholipid acyltransferase (ALE1, Q08548); Probable 1-acyl-sn-glycerol-3-phosphate acyltransferase (SLC1, P33333); Lipase 4 (TGL4, P36165); Lysophosphatidic acid:oleoyl-CoA acyltransferase 1 (LOA1, Q06508); Lipase 5 (TGL5, Q12043); CDP-diacylglycerol--glycerol-3-phosphate 3-phosphatidyltransferase (PGS1, P25578); Phosphatidate cytidylyltransferase, mitochondrial (TAM41, P53230); Phosphatidylglycerophosphatase GEP4, mitochondrial (GEP4, P38812); Protein UPS1, mitochondrial (UPS1, Q05776); Mitochondrial distribution and morphology protein 34 (MDM34, P53083); Phosphatidate cytidylyltransferase (CDS1, P38221); Mitochondrial distribution and morphology protein 35 (MDM35, O60200); Maintenance of mitochondrial morphology protein 1 (MMM1, P41800); Mitochondrial distribution and morphology protein 10 (MDM10, P18409); Mitochondrial distribution and morphology protein 12 (MDM12, Q92328); Cardiolipin synthase (CMP-forming) (CRD1, Q07560); lipase Cldp1 (CENPK1137D_3078, N1P9W4); transacylase Taz1p (CENPK1137D_1833, N1NWI7)

Metabolites:
(2E)-Hexadecenoyl-CoA; 1-MLCL(0:0/10:0/10:0/24:0); 1-palmitoylglycerol 3-phosphate; 2-MLCL(10:0/10:0/24:0/0:0); CDP-DG(10:0/10:0); CDP-DG(24:0/26:1(9Z)); CL(10:0/10:0/24:0/26:1(9Z)); Coenzyme A; Cytidine monophosphate; Cytidine triphosphate; Glycerol 3-phosphate; Glycerone phosphate; Hydrogen Ion; NADP; NADPH; PA(10:0/10:0); PG(10:0/10:0); PGP(10:0/10:0); Palmityl-CoA; Phosphate; Pyrophosphate; Water

Reactions and transport:
1. Hydrogen Ion + Glycerone phosphate + NADPH => NADP + Glycerol 3-phosphate
2. (2E)-Hexadecenoyl-CoA + Glycerol 3-phosphate => Coenzyme A + 1-palmitoylglycerol 3-phosphate; catalysed by Glycerol-3-phosphate O-acyltransferase (GPT2, SCT1)
3. Palmityl-CoA + 1-palmitoylglycerol 3-phosphate => Coenzyme A + PA(10:0/10:0); catalysed by oleoyl-CoA: lysophosphatidate acyltransferase (LOA1, ALE1, TGL4, SLC1, TGL5)
4. Transport: PA(10:0/10:0) [Mitochondrial Outer Membrane] => PA(10:0/10:0) [Inner Membrane]; transporter: Ups1/Mdm35p heterodimer (UPS1, MDM35)
5. Transport: PA(10:0/10:0) [Endoplasmic Reticulum] => PA(10:0/10:0) [Mitochondrial Outer Membrane]; transporter: ERMES COMPLEX (MMM1, MDM12, MDM10, MDM34)
6. Cytidine triphosphate + Hydrogen Ion + PA(10:0/10:0) => CDP-DG(10:0/10:0) + Pyrophosphate; catalysed by Phosphatidate cytidylyltransferase (CDS1, TAM41); EC 2.7.7.41
7. CDP-DG(10:0/10:0) + Glycerol 3-phosphate => Cytidine monophosphate + PGP(10:0/10:0) + Hydrogen Ion; catalysed by CDP-diacylglycerol--glycerol-3-phosphate 3-phosphatidyltransferase (PGS1); EC 2.7.8.5
8. PGP(10:0/10:0) + Water => PG(10:0/10:0) + Phosphate; catalysed by Phosphatidylglycerophosphatase GEP4, mitochondrial (GEP4); EC 3.1.3.27
9. PG(10:0/10:0) + CDP-DG(24:0/26:1(9Z)) => Cytidine monophosphate + Hydrogen Ion + CL(10:0/10:0/24:0/26:1(9Z)); catalysed by Cardiolipin synthase (CMP-forming) (CRD1); EC 2.7.8.41
10. CL(10:0/10:0/24:0/26:1(9Z)) => CL(10:0/10:0/24:0/26:1(9Z)) (the change is not specified)
11. CL(10:0/10:0/24:0/26:1(9Z)) => 1-MLCL(0:0/10:0/10:0/24:0); catalysed by lipase Cldp1 (CENPK1137D_3078)
12. 1-MLCL(0:0/10:0/10:0/24:0) => 2-MLCL(10:0/10:0/24:0/0:0)
13. 2-MLCL(10:0/10:0/24:0/0:0) => 2-MLCL(10:0/10:0/24:0/0:0) (the change is not specified)
14. 2-MLCL(10:0/10:0/24:0/0:0) => CL(10:0/10:0/24:0/26:1(9Z)); catalysed by transacylase Taz1p (CENPK1137D_1833)

References:
PMID 8196651, PMID 7961476, PMID 15210723, PMID 7476212, PMID 8789261, PMID 9169874, PMID 11544256, PMID 8196765, PMID 24374639, PMID 7608137, PMID 1332308, PMID 8972579, PMID 8203164

Pathway: Cardiolipin Biosynthesis CL(10:0/10:0/24:0/26:1(9Z)) (SMP0002912, PW003710)